One subsystem of 1906168.0 (lanl/friendlyNets), a genome-scale metabolic model of Candidatus Gastranaerophilales bacterium MH_37: 8 reactions and 5 genes.
The model file names no subsystems; reactions are grouped by the subsystem or pathway that their identifiers have in BiGG, VMH, KEGG or MetaCyc, so a group may be only a fragment of its pathway.

1. 3-oxo-glutaryl-[acp] methyl ester synthase
   Malonyl-acp-methyl-ester + Malonyl-acyl-carrierprotein- <-> CO2 + ACP + 3-Ketoglutaryl-ACP-methyl-ester  (cytosol)
   Genes: MCX4274604.1

2. 3-oxo-glutaryl-[acp] methyl ester reductase, EC 1.1.1.100
   3-Ketoglutaryl-ACP-methyl-ester + NADPH + H+ <-> 3-Hydroxyglutaryl-ACP-methyl-ester + NADP  (cytosol)
   Genes: MCX4274463.1

3. RXN-11477, EC 4.2.1.59
   3-Hydroxyglutaryl-ACP-methyl-ester -> H2O + Enoylglutaryl-ACP-methyl-esters  (cytosol)
   Genes: MCX4274590.1

4. RXN-11478, EC 1.3.1.10
   Enoylglutaryl-ACP-methyl-esters + NADPH + H+ <-> Glutaryl-ACP-methyl-esters + NADP  (cytosol)
   Genes: MCX4274365.1

5. 3-oxo-pimeloyl-[acp] methyl ester reductase, EC 1.1.1.100
   3-Ketopimeloyl-ACP-methyl-esters + NADPH + H+ <-> NADP + 3-hydroxypimeloyl-ACP-methyl-esters  (cytosol)
   Genes: MCX4274463.1

6. RXN-11481, EC 4.2.1.59
   3-hydroxypimeloyl-ACP-methyl-esters -> H2O + Enoylpimeloyl-ACP-methyl-esters  (cytosol)
   Genes: MCX4274590.1

7. RXN-11482, EC 1.3.1.10
   Enoylpimeloyl-ACP-methyl-esters + NADPH + H+ <-> O-[S-(6-methoxycarbonylhexanoyl)pantetheine-4'-phosphoryl]-L-serine(1-) residue + NADP  (cytosol)
   Genes: MCX4274365.1

8. biotin synthase, EC 2.8.1.6
   2 S-Adenosyl-L-methionine + L-Cysteine + Dethiobiotin -> BIOT + L-Alanine + 2 L-Methionine + 2 5'-Deoxyadenosine  (cytosol)
   Genes: MCX4275769.1

Genes: MCX4274463.1, MCX4274365.1, MCX4274590.1, MCX4274604.1, MCX4275769.1

Subsystem: biotin biosynthesis I